# Cardiolipin Biosynthesis CL(i-14:0/i-15:0/i-21:0/i-18:0) (SMP0062913, PW063872)

Organism: Homo sapiens
Category: Disease

## Description
Cardiolipin (CL) is an important component of the inner mitochondrial membrane where it constitutes about 20% of the total lipid composition. It is essential for the optimal function of numerous enzymes that are involved in mitochondrial energy metabolism. (Wikipedia) Cardiolipin biosynthesis occurs mainly in the mitochondria, but there also exists an alternative synthesis route for CDP-diacylglycerol that takes place in the endoplasmic reticulum. This second route may supplement this pathway. All membrane-localized enzymes are coloured dark green in the image. First, dihydroxyacetone phosphate (or glycerone phosphate) from glycolysis is used by the cytosolic enzyme glycerol-3-phosphate dehydrogenase [NAD(+)] to synthesize sn-glycerol 3-phosphate. Second, the mitochondrial outer membrane enzyme glycerol-3-phosphate acyltransferase esterifies an acyl-group to the sn-1 position of sn-glycerol 3-phosphate to form 1-acyl-sn-glycerol 3-phosphate (lysophosphatidic acid or LPA). Third, the enzyme 1-acyl-sn-glycerol-3-phosphate acyltransferase converts LPA into phosphatidic acid (PA or 1,2-diacyl-sn-glycerol 3-phosphate) by esterifying an acyl-group to the sn-2 position of the glycerol backbone. PA is then transferred to the inner mitochondrial membrane to continue cardiolipin synthesis. Fourth, magnesium-dependent phosphatidate cytidylyltransferase catalyzes the conversion of PA into CDP-diacylglycerol. Fifth, CDP-diacylglycerol--glycerol-3-phosphate 3-phosphatidyltransferase synthesizes phosphatidylglycerophosphate (PGP). Sixth, phosphatidylglycerophosphatase and protein-tyrosine phosphatase dephosphorylates PGP to form phosphatidylglycerol (PG). Last, cardiolipin synthase catalyzes the synthesis of cardiolipin by transferring a phosphatidyl group from a second CDP-diacylglycerol to PG. It requires a divalent metal cation cofactor. Newly synthesized cardiolipins undergo remodeling, a process carried out by the enzyme tafazzin. A mutated tafazzin gene disrupts this post-synthetic remodeling and causes Barth syndrome (BTHS), an X-linked human disease (PMID: 16973164). BTHS patients seem to lack acyl specificity and consequently, many potential cardiolipin species can exist (PMID: 16226238).

## Reactions
1. NADH + Dihydroxyacetone phosphate + Hydrogen Ion => NAD + Glycerol 3-phosphate; enzyme: Glycerol-3-phosphate dehydrogenase [NAD(+)], cytoplasmic (GPD1)
2. Isotetradecanoyl-CoA + Glycerol 3-phosphate => Coenzyme A + LPA(i-14:0/0:0); enzyme: Glycerol-3-phosphate acyltransferase 1, mitochondrial (GPAM)
3. LPA(i-14:0/0:0) + Isopentadecanoyl-CoA => Coenzyme A + PA(i-14:0/i-15:0); enzyme: 1-acyl-sn-glycerol-3-phosphate acyltransferase epsilon (AGPAT5)
4. Cytidine triphosphate + PA(i-14:0/i-15:0) => CDP-DG(i-14:0/i-15:0) + Pyrophosphate; enzyme: Phosphatidate cytidylyltransferase 2 (CDS2); EC 2.7.7.41
5. CDP-DG(i-14:0/i-15:0) + Glycerol 3-phosphate => PGP(i-14:0/i-15:0) + Cytidine monophosphate; enzyme: CDP-diacylglycerol--glycerol-3-phosphate 3-phosphatidyltransferase, mitochondrial (PGS1); EC 2.7.8.5
6. PGP(i-14:0/i-15:0) + Water => PG(i-14:0/i-15:0) + Phosphate; enzyme: Phosphatidylglycerophosphatase and protein-tyrosine phosphatase 1 (PTPMT1)
7. PG(i-14:0/i-15:0) + CDP-DG(i-21:0/i-18:0) => Cytidine monophosphate + CL(i-14:0/i-15:0/i-21:0/i-18:0); enzyme: Cardiolipin synthase (CRLS1)

## Linked pathways
Glycolysis via Dihydroxyacetone phosphate

## Proteins
Phosphatidate cytidylyltransferase 2 (CDS2, O95674); Cardiolipin synthase (CRLS1, Q9UJA2); CDP-diacylglycerol--glycerol-3-phosphate 3-phosphatidyltransferase, mitochondrial (PGS1, Q32NB8); Glycerol-3-phosphate acyltransferase 1, mitochondrial (GPAM, Q9HCL2); Glycerol-3-phosphate dehydrogenase [NAD(+)], cytoplasmic (GPD1, P21695); Phosphatidylglycerophosphatase and protein-tyrosine phosphatase 1 (PTPMT1, Q8WUK0); 1-acyl-sn-glycerol-3-phosphate acyltransferase epsilon (AGPAT5, Q9NUQ2)

## Metabolites
CDP-DG(i-14:0/i-15:0); CDP-DG(i-21:0/i-18:0); CL(i-14:0/i-15:0/i-21:0/i-18:0); Coenzyme A; Cytidine monophosphate; Cytidine triphosphate; Dihydroxyacetone phosphate; Glycerol 3-phosphate; Hydrogen Ion; Isopentadecanoyl-CoA; Isotetradecanoyl-CoA; LPA(i-14:0/0:0); NAD; NADH; PA(i-14:0/i-15:0); PG(i-14:0/i-15:0); PGP(i-14:0/i-15:0); Phosphate; Pyrophosphate; Water

## References
PMID 16678169, PMID 21173190, PMID 22409430, PMID 18238778, PMID 16460752, PMID 24549054, PMID 7772607, PMID 14702039, PMID 17974005